Polyketide sugar unit biosynthesis in Salmonella enterica subsp. enterica serovar Typhi str. Ty2
Subsystem of Path2Models BMID000000140268, a genome-scale metabolic model of Salmonella enterica subsp. enterica serovar Typhi str. Ty2. It holds 4 reactions and 11 genes.
The model assigns no subsystems; reactions are grouped by the KEGG pathway of their KEGG reaction, so a group may be only a fragment of its pathway. Arrows are two-way because the pipeline did not curate directions.

1. dTDP-6-deoxy-L-talose:NADP+ 4-oxidoreductase, EC 1.1.1.133, 1.1.1.134
   H(+) + dTDP-4-dehydro-6-deoxy-L-mannose(2-) + NADPH <=> NADP(+) + dTDP-6-deoxy-beta-L-mannose  (intracellular)
   Genes: t0776 or MetaCyc_GH9O_932_MONOMER
   KEGG R02776, R02777

2. dTDP-4-dehydro-6-deoxy-D-glucose 3,5-epimerase, EC 5.1.3.13
   dTDP-4-dehydro-6-deoxy-L-mannose(2-) <=> dTDP-4-dehydro-6-deoxy-alpha-D-glucose  (intracellular)
   Genes: t0778 or MetaCyc_GH9O_934_MONOMER
   KEGG R06514

3. dTDPglucose 4,6-hydro-lyase, EC 4.2.1.46
   H2O + dTDP-4-dehydro-6-deoxy-alpha-D-glucose <=> dTDP-alpha-D-glucose  (intracellular)
   Genes: t0775 or t3375 or MetaCyc_GH9O_931_MONOMER or MetaCyc_GH9O_4857_MONOMER
   KEGG R06513

4. dTTP:alpha-D-glucose-1-phosphate thymidylyltransferase, EC 2.7.7.24, 2.7.7.33
   H(+) + diphosphate(3-) + dTDP-alpha-D-glucose <=> H(+) + dTTP(3-) + alpha-D-glucose 1-phosphate(2-)  (intracellular)
   Genes: t0777 or t3374 or MetaCyc_GH9O_4858_MONOMER
   KEGG R02328